One subsystem of IAI1 (AuReMe/MeneVal), a genome-scale metabolic model of an organism or community that the file does not name: 12 reactions and 3 genes.

reaction | equation | compartment | EC | gene rule | PMID
acetoacetyl-[acyl-carrier protein] reductase | an acetoacetyl-[acp] + NADPH + H+ -> a (3R)-3-hydroxybutanoyl-[acp] + NADP+ | cytosol | - | (ECIAI1_1128) or (ECIAI1_1486) | -
(3R)-3-hydroxybutanoyl-[acyl-carrier-protein] hydratase | a (3R)-3-hydroxybutanoyl-[acp] -> H2O + a (2E)-but-2-enoyl-[acp] | cytosol | - | ECIAI1_0995 | -
3-hydroxyhexanoyl-[acyl-carrier protein] reductase | a 3-oxohexanoyl-[acp] + NADPH + H+ -> a (3R)-3-hydroxyhexanoyl-[acp] + NADP+ | cytosol | - | (ECIAI1_1128) or (ECIAI1_1486) | -
beta-hydroxydecanoyl thioester dehydrase | a (3R)-3-hydroxyhexanoyl-[acp] -> a (2E)-hex-2-enoyl-[acp] + H2O | cytosol | - | ECIAI1_0995 | -
3-oxo-octanoyl-[acyl-carrier protein] reductase | a 3-oxooctanoyl-[acp] + H+ + NADPH -> a (3R)-3-hydroxyoctanoyl-[acp] + NADP+ | cytosol | - | (ECIAI1_1128) or (ECIAI1_1486) | -
beta-hydroxydecanoyl thioester dehydrase | a (3R)-3-hydroxyoctanoyl-[acp] -> a (2E)-oct-2-enoyl-[acp] + H2O | cytosol | - | ECIAI1_0995 | -
3-oxo-decanoyl-[acyl-carrier protein] reductase | a 3-oxodecanoyl-[acp] + NADPH + H+ -> a (3R)-3-hydroxydecanoyl-[acp] + NADP+ | cytosol | - | (ECIAI1_1128) or (ECIAI1_1486) | -
beta-hydroxydecanoyl thioester dehydrase | a (3R)-3-hydroxydecanoyl-[acp] -> a (2E)-dec-2-enoyl-[acp] + H2O | cytosol | - | ECIAI1_0995 | -
3-oxo-dodecanoyl-[acyl-carrier protein] reductase | a 3-oxododecanoyl-[acp] + NADPH + H+ -> a (3R)-3-hydroxydodecanoyl-[acp] + NADP+ | cytosol | - | (ECIAI1_1128) or (ECIAI1_1486) | -
beta-hydroxydecanoyl thioester dehydrase | a (3R)-3-hydroxydodecanoyl-[acp] -> a (2E)-dodec-2-enoyl-[acp] + H2O | cytosol | - | ECIAI1_0995 | -
3-oxo-meristoyl-[acyl-carrier protein] reductase | a 3-oxotetradecanoyl-[acp] + NADPH + H+ -> NADP+ + a (3R)-3-hydroxytetradecanoyl-[acp] | cytosol | - | (ECIAI1_1128) or (ECIAI1_1486) | -
beta-hydroxydecanoyl thioester dehydrase | a (3R)-3-hydroxytetradecanoyl-[acp] -> a (2E)-tetradec-2-enoyl-[acp] + H2O | cytosol | - | ECIAI1_0995 | -

Genes: ECIAI1_0995, ECIAI1_1128, ECIAI1_1486

Subsystem: tetradecanoate biosynthesis (mitochondria)